One subsystem of AGORA2 Escherichia coli FVEC1302, a genome-scale metabolic model of Escherichia coli FVEC1302, version 2.01: 4 reactions and 11 genes.

1. geranyl-diphosphate diphosphate-lyase [(3R)-linalool-forming]
   Geranyl diphosphate + Water <=> (3R)-Linalool + Diphosphate  (cytosol)
   Genes: ECFG_RS16600 or WP_001309396.1

2. geranial:NAD+ oxidoreductase
   Water + Nicotinamide adenine dinucleotide + trans-Citral <=> Geranic acid + 2 proton + Nicotinamide adenine dinucleotide - reduced  (cytosol)
   Genes: ECFG_RS03275 or WP_001289182.1 or WP_000799946.1

3. 3-hydroxy-5-methylhex-4-enoyl-CoA:NAD+ oxidoreductase
   3-Hydroxy-5-methylhex-4-enoyl-CoA + Nicotinamide adenine dinucleotide <=> 5-Methyl-3-oxo-4-hexenoyl-CoA + proton + Nicotinamide adenine dinucleotide - reduced  (cytosol)
   Genes: ECFG_RS09460 or ECFG_RS01030

4. 3-hydroxy-3-(4-methylpent-3-en-1-yl)glutaryl-CoA acetate-lyase
   3-Hydroxy-3-(4-methylpent-3-en-1-yl)glutaryl-CoA <=> 7-Methyl-3-oxo-6-octenoyl-CoA + Acetate  (cytosol)
   Genes: ECFG_RS05705 or WP_001149834.1 or WP_000224714.1 or ECFG_RS04205

Genes: ECFG_RS16600, WP_001309396.1, ECFG_RS03275, WP_001289182.1, WP_000799946.1, ECFG_RS09460, ECFG_RS01030, ECFG_RS05705, WP_001149834.1, WP_000224714.1, ECFG_RS04205

Subsystem: Geraniol degradation